A KEGG organism pathway
Organism: Thermoanaerobacter sp. RKWS2 (Prokaryotes > Bacteria > Clostridia > Thermoanaerobacter)
The steps and any description are KEGG's general ones. This genome's genes are matched to them by orthology.
Only part of this genome's gene assignments is listed here.

Reaction sequence 1:
1) UMP <=> UDP. ATP + UMP <=> ADP + UDP (R00158, EC 2.7.4.22). Catalysed by uridylate kinase: pyrH (OEI98_001414).
2) UDP <=> UTP. ATP + UDP <=> ADP + UTP (R00156, EC 2.7.4.6). Catalysed by nucleoside-diphosphate kinase: ndk (OEI98_000872).
3) UTP => CTP. ATP + UTP + Ammonia <=> ADP + Orthophosphate + CTP (R00571, EC 6.3.4.2). Catalysed by CTP synthase: OEI98_002836. Alternatively: ATP + UTP + L-Glutamine + H2O <=> ADP + Orthophosphate + CTP + L-Glutamate (R00573, EC 6.3.4.2). Catalysed by CTP synthase: OEI98_002836.
4) CTP <=> CDP. ATP + CDP <=> ADP + CTP (R00570, EC 2.7.4.6). Catalysed by nucleoside-diphosphate kinase: ndk.

Reaction sequence 2:
1) Octanoyl-[acp] => [Lipoyl-carrier protein E2]-N6-octanoyl-L-lysine. Octanoyl-[acp] + Lipoyl-carrier protein E2 <=> [Lipoyl-carrier protein E2]-N6-octanoyl-L-lysine + Acyl-carrier protein (R12427, EC 2.3.1.181). Catalysed by lipoyl(octanoyl) transferase: lipB (OEI98_001893).
2) [Lipoyl-carrier protein E2]-N6-octanoyl-L-lysine => Enzyme N6-(dihydrolipoyl)lysine. [Lipoyl-carrier protein E2]-N6-octanoyl-L-lysine + [Fe-S] cluster scaffold protein carrying a [4Fe-4S]2+ cluster + 2 S-Adenosyl-L-methionine + 2 Reduced [2Fe-2S] ferredoxin + 8 H+ <=> Enzyme N6-(dihydrolipoyl)lysine + [Fe-S] cluster scaffold protein + 2 Hydrogen sulfide + 4 Fe2+ + 2 L-Methionine + 2 5'-Deoxyadenosine + 2 Oxidized [2Fe-2S] ferredoxin (R12423, EC 2.8.1.8). Catalysed by lipoyl synthase: lipA (OEI98_001892).
3) From the substrate of step 1: Octanoyl-[acp] => [Glycine cleavage system H]-N6-octanoyl-L-lysine. Octanoyl-[acp] + Glycine cleavage system H <=> [Glycine cleavage system H]-N6-octanoyl-L-lysine + Acyl-carrier protein (R12428, EC 2.3.1.181). Catalysed by lipoyl(octanoyl) transferase: lipB.
4) [Glycine cleavage system H]-N6-octanoyl-L-lysine => Dihydrolipoylprotein. [Glycine cleavage system H]-N6-octanoyl-L-lysine + [Fe-S] cluster scaffold protein carrying a [4Fe-4S]2+ cluster + 2 S-Adenosyl-L-methionine + 2 Reduced [2Fe-2S] ferredoxin + 8 H+ <=> Dihydrolipoylprotein + [Fe-S] cluster scaffold protein + 2 Hydrogen sulfide + 4 Fe2+ + 2 L-Methionine + 2 5'-Deoxyadenosine + 2 Oxidized [2Fe-2S] ferredoxin (R12424, EC 2.8.1.8). Catalysed by lipoyl synthase: lipA.

Reaction sequence 3 (genes listed for only part of it):
1) IMP => N6-(1,2-Dicarboxyethyl)-AMP. Reaction R01135.
2) N6-(1,2-Dicarboxyethyl)-AMP => AMP. N6-(1,2-Dicarboxyethyl)-AMP <=> Fumarate + AMP (R01083, EC 4.3.2.2). Catalysed by adenylosuccinate lyase: purB (OEI98_001374).
3) AMP => ADP. Reaction R00127 or R00333.
4) ADP => ATP. ATP + NDP <=> ADP + Nucleoside triphosphate (R00331, EC 2.7.4.6). Catalysed by nucleoside-diphosphate kinase: ndk.

Reaction sequence 4 (genes listed for only part of it):
1) Sulfur-carrier protein => Adenylyl-[sulfur-carrier protein]. Reaction R07459.
2) Adenylyl-[sulfur-carrier protein] => Thiocarboxy-[sulfur-carrier protein]. [Enzyme]-S-sulfanylcysteine + Adenylyl-[sulfur-carrier protein] + Reduced acceptor <=> AMP + Thiocarboxy-[sulfur-carrier protein] + [Enzyme]-cysteine + Acceptor (R07461, EC 2.8.1.4). Catalysed by tRNA uracil 4-sulfurtransferase: thiI (OEI98_001878).
3) New starting compound: L-Tyrosine => Iminoglycine. L-Tyrosine + S-Adenosyl-L-methionine + Reduced acceptor <=> Iminoglycine + 4-Cresol + 5'-Deoxyadenosine + L-Methionine + Acceptor (R10246, EC 4.1.99.19). Catalysed by 2-iminoacetate synthase: hydG (OEI98_000676).
4) 1-Deoxy-D-xylulose 5-phosphate + Iminoglycine + Thiocarboxy-[sulfur-carrier protein] => 2-[(2R,5Z)-2-Carboxy-4-methylthiazol-5(2H)-ylidene]ethyl phosphate. Reaction R10247.
5) 2-[(2R,5Z)-2-Carboxy-4-methylthiazol-5(2H)-ylidene]ethyl phosphate => 2-(2-Carboxy-4-methylthiazol-5-yl)ethyl phosphate. Reaction R09977.
6) New starting compound: Aminoimidazole ribotide => 4-Amino-2-methyl-5-(phosphooxymethyl)pyrimidine. Aminoimidazole ribotide + S-Adenosyl-L-methionine <=> 4-Amino-2-methyl-5-(phosphooxymethyl)pyrimidine + 5'-Deoxyadenosine + L-Methionine + Formate + CO (R03472, EC 4.1.99.17). Catalysed by phosphomethylpyrimidine synthase: thiC (OEI98_002353).
7) 4-Amino-2-methyl-5-(phosphooxymethyl)pyrimidine => 4-Amino-5-hydroxymethyl-2-methylpyrimidine diphosphate. ATP + 4-Amino-2-methyl-5-(phosphooxymethyl)pyrimidine <=> ADP + 4-Amino-5-hydroxymethyl-2-methylpyrimidine diphosphate (R04509, EC 2.7.4.7). Catalysed by hydroxymethylpyrimidine/phosphomethylpyrimidine kinase: thiD (OEI98_000725).
8) 4-Amino-5-hydroxymethyl-2-methylpyrimidine diphosphate + 2-(2-Carboxy-4-methylthiazol-5-yl)ethyl phosphate => Thiamin monophosphate. 4-Amino-5-hydroxymethyl-2-methylpyrimidine diphosphate + 2-(2-Carboxy-4-methylthiazol-5-yl)ethyl phosphate <=> Thiamin monophosphate + Diphosphate + CO2 (R10712, EC 2.5.1.3). Catalysed by thiamine-phosphate pyrophosphorylase: thiE (OEI98_000726).
9) Thiamin monophosphate => Thiamin diphosphate. Reaction R00617.

Reaction sequence 5 (genes listed for only part of it):
1) Tetrahydrofolate => 5,10-Methylenetetrahydrofolate. 5,10-Methylenetetrahydrofolate + Glycine + H2O <=> Tetrahydrofolate + L-Serine (R00945, EC 2.1.2.1). Catalysed by glycine hydroxymethyltransferase: OEI98_002324.
2) 5,10-Methylenetetrahydrofolate <=> 5,10-Methenyltetrahydrofolate. Reaction R01220.
3) 5,10-Methenyltetrahydrofolate <=> 10-Formyltetrahydrofolate. Reaction R01655.
4) 10-Formyltetrahydrofolate => Tetrahydrofolate. Tetrahydrofolate + Formate + ATP <=> ADP + Orthophosphate + 10-Formyltetrahydrofolate (R00943, EC 6.3.4.3). Catalysed by formate--tetrahydrofolate ligase: OEI98_002553.

Further reactions:
L-Glutamate => L-Glutamyl-tRNA(Glu). tRNA(Glu) + L-Glutamate + ATP <=> L-Glutamyl-tRNA(Glu) + Diphosphate + AMP (R05578, EC 6.1.1.17, 6.1.1.24). Catalysed by glutamyl-tRNA synthetase: gltX (OEI98_001023); nondiscriminating glutamyl-tRNA synthetase: gltX (OEI98_002496).
(S)-4-Amino-5-oxopentanoate => 5-Aminolevulinate. 5-Aminolevulinate <=> (S)-4-Amino-5-oxopentanoate (R02272, EC 5.4.3.8). Catalysed by glutamate-1-semialdehyde 2,1-aminomutase: hemL (OEI98_000416).
Malonyl-[acp] methyl ester => 3-Ketoglutaryl-[acp] methyl ester. Malonyl-[acp] methyl ester + Malonyl-[acyl-carrier protein] <=> 3-Ketoglutaryl-[acp] methyl ester + CO2 + Acyl-carrier protein (R10115, EC 2.3.1.179). Catalysed by 3-oxoacyl-[acyl-carrier-protein] synthase II: fabF (OEI98_001673).
3-Hydroxyglutaryl-[acp] methyl ester => Enoylglutaryl-[acp] methyl ester. 3-Hydroxyglutaryl-[acp] methyl ester <=> Enoylglutaryl-[acp] methyl ester + H2O (R10117, EC 4.2.1.59). Catalysed by 3-hydroxyacyl-[acyl-carrier-protein] dehydratase: fabZ (OEI98_000192).
Glutaryl-[acp] methyl ester => 3-Ketopimeloyl-[acp] methyl ester. Glutaryl-[acp] methyl ester + Malonyl-[acyl-carrier protein] <=> 3-Ketopimeloyl-[acp] methyl ester + CO2 + Acyl-carrier protein (R10119, EC 2.3.1.179). Catalysed by 3-oxoacyl-[acyl-carrier-protein] synthase II: fabF.
3-Hydroxypimeloyl-[acp] methyl ester => Enoylpimeloyl-[acp] methyl ester. 3-Hydroxypimeloyl-[acp] methyl ester <=> Enoylpimeloyl-[acp] methyl ester + H2O (R10121, EC 4.2.1.59). Catalysed by 3-hydroxyacyl-[acyl-carrier-protein] dehydratase: fabZ.
2,5-Diamino-6-(5-phospho-D-ribosylamino)pyrimidin-4(3H)-one => 5-Amino-6-(5'-phosphoribosylamino)uracil. 2,5-Diamino-6-(5-phospho-D-ribosylamino)pyrimidin-4(3H)-one + H2O <=> 5-Amino-6-(5'-phosphoribosylamino)uracil + Ammonia (R03459, EC 3.5.4.26). Catalysed by diaminohydroxyphosphoribosylaminopyrimidine deaminase / 5-amino-6-(5-phosphoribosylamino)uracil reductase: ribD (OEI98_000021).
5-Amino-6-(5'-phosphoribosylamino)uracil => 5-Amino-6-(5'-phospho-D-ribitylamino)uracil. 5-Amino-6-(5'-phospho-D-ribitylamino)uracil + NADP+ <=> 5-Amino-6-(5'-phosphoribosylamino)uracil + NADPH + H+ (R03458, EC 1.1.1.193). Catalysed by diaminohydroxyphosphoribosylaminopyrimidine deaminase / 5-amino-6-(5-phosphoribosylamino)uracil reductase: ribD.
5-Amino-6-(1-D-ribitylamino)uracil + L-3,4-Dihydroxybutan-2-one 4-phosphate => 6,7-Dimethyl-8-(D-ribityl)lumazine. 5-Amino-6-(1-D-ribitylamino)uracil + L-3,4-Dihydroxybutan-2-one 4-phosphate <=> 6,7-Dimethyl-8-(D-ribityl)lumazine + 2 H2O + Orthophosphate (R04457, EC 2.5.1.78). Catalysed by 6,7-dimethyl-8-ribityllumazine synthase: ribE (OEI98_000024).
1,4-Dihydroxy-2-naphthoate + all-trans-Polyprenyl diphosphate => Demethylmenaquinol. all-trans-Polyprenyl diphosphate + 1,4-Dihydroxy-2-naphthoate <=> Demethylmenaquinol + Diphosphate + CO2 (R10757, EC 2.5.1.74). Catalysed by 1,4-dihydroxy-2-naphthoate polyprenyltransferase: menA (OEI98_002702).
Adenosyl cobyrinate hexaamide => Adenosyl cobinamide. ATP + Adenosyl cobyrinate hexaamide + (R)-1-Aminopropan-2-ol <=> ADP + Orthophosphate + Adenosyl cobinamide (R07302, EC 6.3.1.10). Catalysed by adenosylcobinamide-phosphate synthase: cbiB (OEI98_000405).
Adenosyl cobinamide => Adenosyl cobinamide phosphate. Adenosyl cobinamide + ATP <=> Adenosyl cobinamide phosphate + ADP (R05221, EC 2.7.1.156). Catalysed by adenosylcobinamide kinase / adenosylcobinamide-phosphate guanylyltransferase: cobU (OEI98_000409).
Adenosyl cobinamide => Adenosyl cobinamide phosphate. Adenosyl cobinamide + GTP <=> Adenosyl cobinamide phosphate + GDP (R06558, EC 2.7.1.156). Catalysed by adenosylcobinamide kinase / adenosylcobinamide-phosphate guanylyltransferase: cobU.
Adenosyl cobyrinate hexaamide => Adenosyl cobinamide phosphate. Adenosyl cobyrinate hexaamide + D-1-Aminopropan-2-ol O-phosphate + ATP <=> Adenosyl cobinamide phosphate + ADP + Orthophosphate (R06529, EC 6.3.1.10). Catalysed by adenosylcobinamide-phosphate synthase: cbiB.
Adenosyl cobinamide phosphate => Adenosine-GDP-cobinamide. Adenosyl cobinamide phosphate + GTP <=> Adenosine-GDP-cobinamide + Diphosphate (R05222, EC 2.7.7.62). Catalysed by adenosylcobinamide kinase / adenosylcobinamide-phosphate guanylyltransferase: cobU.
Adenosine-GDP-cobinamide + alpha-Ribazole => Cobamide coenzyme. Cobamide coenzyme + GMP <=> Adenosine-GDP-cobinamide + alpha-Ribazole (R05223, EC 2.7.8.26). Catalysed by adenosylcobinamide-GDP ribazoletransferase: cobS (OEI98_000410).
Nicotinate D-ribonucleotide => Deamino-NAD+. ATP + Nicotinate D-ribonucleotide <=> Diphosphate + Deamino-NAD+ (R03005, EC 2.7.7.18). Catalysed by nicotinate-nucleotide adenylyltransferase: nadD (OEI98_001010).
D-Fructose 6-phosphate => D-Mannose 6-phosphate. D-Mannose 6-phosphate <=> D-Fructose 6-phosphate (R00772, EC 5.3.1.8). Catalysed by mannose-6-phosphate isomerase: manA (OEI98_001943).
D-Mannose 1-phosphate => GDP-mannose. GTP + D-Mannose 1-phosphate <=> Diphosphate + GDP-mannose (R00885, EC 2.7.7.13). Catalysed by mannose-1-phosphate guanylyltransferase: OEI98_000082.
6-(Hydroxymethyl)-7,8-dihydropterin => Dihydropteroate. 6-(Hydroxymethyl)-7,8-dihydropterin + 4-Aminobenzoate <=> Dihydropteroate + H2O (R03066, EC 2.5.1.15). Catalysed by dihydropteroate synthase: folP (OEI98_002533).
6-Hydroxymethyl-7,8-dihydropterin diphosphate => Dihydropteroate. 6-Hydroxymethyl-7,8-dihydropterin diphosphate + 4-Aminobenzoate <=> Diphosphate + Dihydropteroate (R03067, EC 2.5.1.15). Catalysed by dihydropteroate synthase: folP.
D-Glucose 1-phosphate => UDP-glucose. UTP + D-Glucose 1-phosphate <=> Diphosphate + UDP-glucose (R00289, EC 2.7.7.9). Catalysed by UTP--glucose-1-phosphate uridylyltransferase: galU (OEI98_000863).
3-Methyl-2-oxobutanoic acid => 2-Dehydropantoate. 5,10-Methylenetetrahydrofolate + 3-Methyl-2-oxobutanoic acid + H2O <=> Tetrahydrofolate + 2-Dehydropantoate (R01226, EC 2.1.2.11). Catalysed by 3-methyl-2-oxobutanoate hydroxymethyltransferase: panB (OEI98_000519).
Pantetheine 4'-phosphate => Dephospho-CoA. ATP + Pantetheine 4'-phosphate <=> Diphosphate + Dephospho-CoA (R03035, EC 2.7.7.3). Catalysed by pantetheine-phosphate adenylyltransferase: coaD (OEI98_000614), coaD (OEI98_001689).
L-Glutamine => Carbamoyl phosphate. 2 ATP + L-Glutamine + HCO3- + H2O <=> 2 ADP + Orthophosphate + L-Glutamate + Carbamoyl phosphate (R00575, EC 6.3.5.5). Catalysed by carbamoyl-phosphate synthase large subunit: carB (OEI98_002730).
Orotate + 5-Phospho-alpha-D-ribose 1-diphosphate => Orotidine 5'-phosphate. Orotidine 5'-phosphate + Diphosphate <=> Orotate + 5-Phospho-alpha-D-ribose 1-diphosphate (R01870, EC 2.4.2.10). Catalysed by orotate phosphoribosyltransferase: pyrE (OEI98_001737).
L-Valine <=> 3-Methyl-2-oxobutanoic acid. L-Valine + 2-Oxoglutarate <=> 3-Methyl-2-oxobutanoic acid + L-Glutamate (R01214, EC 2.6.1.42). Catalysed by branched-chain amino acid aminotransferase: ilvE (OEI98_001030).
D-Ribose 5-phosphate + D-Glyceraldehyde 3-phosphate + L-Glutamine => Pyridoxal phosphate. D-Ribose 5-phosphate + D-Glyceraldehyde 3-phosphate + L-Glutamine <=> Pyridoxal phosphate + L-Glutamate + 3 H2O + Orthophosphate (R10089, EC 4.3.3.6). Catalysed by pyridoxal 5'-phosphate synthase pdxS subunit: pdxS (OEI98_000849); pyridoxal 5'-phosphate synthase pdxT subunit: pdxT (OEI98_000850).
GTP => 7,8-Dihydroneopterin 3'-triphosphate. GTP + H2O <=> 7,8-Dihydroneopterin 3'-triphosphate + Formate (R00424, EC 3.5.4.16). Catalysed by GTP cyclohydrolase IA: folE (OEI98_002534).
7,8-Dihydroneopterin 3'-triphosphate => 6-Pyruvoyltetrahydropterin. 7,8-Dihydroneopterin 3'-triphosphate <=> 6-Pyruvoyltetrahydropterin + Triphosphate (R04286, EC 4.2.3.12). Catalysed by 6-pyruvoyltetrahydropterin/6-carboxytetrahydropterin synthase: queD (OEI98_002531).
4-Methyl-5-(2-phosphooxyethyl)thiazole + 4-Amino-5-hydroxymethyl-2-methylpyrimidine diphosphate => Thiamin monophosphate. 4-Amino-5-hydroxymethyl-2-methylpyrimidine diphosphate + 4-Methyl-5-(2-phosphooxyethyl)thiazole <=> Diphosphate + Thiamin monophosphate (R03223, EC 2.5.1.3). Catalysed by thiamine-phosphate pyrophosphorylase: thiE.
4-Amino-5-hydroxymethyl-2-methylpyrimidine => 4-Amino-2-methyl-5-(phosphooxymethyl)pyrimidine. ATP + 4-Amino-5-hydroxymethyl-2-methylpyrimidine <=> ADP + 4-Amino-2-methyl-5-(phosphooxymethyl)pyrimidine (R03471, EC 2.7.1.49). Catalysed by hydroxymethylpyrimidine/phosphomethylpyrimidine kinase: thiD.
Enzyme N6-(dihydrolipoyl)lysine <=> Enzyme N6-(lipoyl)lysine. Enzyme N6-(dihydrolipoyl)lysine + NAD+ <=> Enzyme N6-(lipoyl)lysine + NADH + H+ (R07618, EC 1.8.1.4). Catalysed by dihydrolipoyl dehydrogenase: lpdA (OEI98_000105), lpdA (OEI98_001894).
L-Methionine => S-Adenosyl-L-methionine. Orthophosphate + Diphosphate + S-Adenosyl-L-methionine <=> ATP + L-Methionine + H2O (R00177, EC 2.5.1.6). Catalysed by S-adenosylmethionine synthetase: metK (OEI98_000536).

Name of this pathway: Biosynthesis of cofactors - Thermoanaerobacter sp. RKWS2
KEGG pathway thez01240
Class: Pathway map

Modules complete in this genome:
Adenine ribonucleotide biosynthesis, IMP => ADP,ATP (M00049)
Pyrimidine ribonucleotide biosynthesis, UMP => UDP/UTP,CDP/CTP (M00052)
Lipoic acid biosynthesis, plants and bacteria, octanoyl-ACP => dihydrolipoyl-E2/H (M00881)
Pyridoxal phosphate biosynthesis, R5P + glyceraldehyde-3P + glutamine => pyridoxal-P (M00916)
